# Cardiolipin Biosynthesis CL(12:0/16:0/i-21:0/22:0) (SMP0190858)

Organism: Homo sapiens
Category: Metabolite Pathway / Metabolic

## Description
Cardiolipin (CL) is an important component of the inner mitochondrial membrane where it constitutes about 20% of the total lipid composition. It is essential for the optimal function of numerous enzymes that are involved in mitochondrial energy metabolism (Wikipedia). Cardiolipin biosynthesis occurs mainly in the mitochondria, but there also exists an alternative synthesis route for CDP-diacylglycerol that takes place in the endoplasmic reticulum. This second route may supplement this pathway. All membrane-localized enzymes are coloured dark green in the image. First, dihydroxyacetone phosphate (or glycerone phosphate) from glycolysis is used by the cytosolic enzyme glycerol-3-phosphate dehydrogenase [NAD(+)] to synthesize sn-glycerol 3-phosphate. Second, the mitochondrial outer membrane enzyme glycerol-3-phosphate acyltransferase esterifies an acyl-group to the sn-1 position of sn-glycerol 3-phosphate to form 1-acyl-sn-glycerol 3-phosphate (lysophosphatidic acid or LPA). Third, the enzyme 1-acyl-sn-glycerol-3-phosphate acyltransferase converts LPA into phosphatidic acid (PA or 1,2-diacyl-sn-glycerol 3-phosphate) by esterifying an acyl-group to the sn-2 position of the glycerol backbone. PA is then transferred to the inner mitochondrial membrane to continue cardiolipin synthesis. Fourth, magnesium-dependent phosphatidate cytidylyltransferase catalyzes the conversion of PA into CDP-diacylglycerol. Fifth, CDP-diacylglycerol--glycerol-3-phosphate 3-phosphatidyltransferase synthesizes phosphatidylglycerophosphate (PGP). Sixth, phosphatidylglycerophosphatase and protein-tyrosine phosphatase dephosphorylates PGP to form phosphatidylglycerol (PG). Last, cardiolipin synthase catalyzes the synthesis of cardiolipin by transferring a phosphatidyl group from a second CDP-diacylglycerol to PG. It requires a divalent metal cation cofactor.

## References
PMID 16678169, PMID 21173190, PMID 22409430, PMID 18238778, PMID 24549054, PMID 7772607, PMID 14702039, PMID 17974005